. (ModelSEED/MicrobiomeNotebooks): Methane metabolism
Organism: Oscillibacter sp. KLE 1728
9 reactions and 2 genes.
The model file names no subsystems; reactions are grouped by the subsystem or pathway that their identifiers have in BiGG, VMH, KEGG or MetaCyc, so a group may be only a fragment of its pathway.

reaction | equation | compartment | EC | gene rule | PMID
ATP:D-fructose-6-phosphate 1-phosphotransferase | ATP + D-fructose-6-phosphate -> ADP + H+ + D-fructose-1,6-bisphosphate | cytosol | 2.7.1.11 | NMLDCG_16005 | -
D-fructose-1,6-bisphosphate D-glyceraldehyde-3-phosphate-lyase (glycerone-phosphate-forming) | D-fructose-1,6-bisphosphate <-> Glycerone-phosphate + Glyceraldehyde3-phosphate | cytosol | 4.1.2.13 | NMLDCG_16010 | -
S-(hydroxymethyl)glutathione synthase | GSH + Formaldehyde <-> S-(Hydroxymethyl)glutathione | cytosol | 4.4.1.22 | - | -
7-mercaptoheptanoylthreonine synthase | ATP + L-Threonine + 7-mercaptoheptanoic acid -> ADP + Phosphate + H+ + 7-mercaptoheptanoylthreonine | cytosol | - | - | -
coenzyme b synthatse | 7-mercaptoheptanoylthreonine + ATP -> ADP + HTP | cytosol | 2.7.1.- | - | -
(2S)-lactyl-2-diphospho-5'-guanosine:7,8-didemethyl-8-hydroxy-5-deazariboflavin lactylphosphotransferase | 7,8-didemethyl-8-hydroxy-5-deazariboflavin + lactyl-(2)-diphospho-(5')-guanosine -> H+ + GMP + 10-[(2S,3S,4R)-5-{[(1S)-1-carboxylatoethyl phosphonato]oxy}-2,3,4-trihydroxypentyl]-8-hydroxy- 2,4-dioxo-2H,3H,4H,10H-pyrimido[4,5-b]quinolin-3-ide | cytosol | 2.7.8.28 | - | -
L-glutamate:coenzyme F420-0 ligase (GDP-forming) | 10-[(2S,3S,4R)-5-{[(1S)-1-carboxylatoethyl phosphonato]oxy}-2,3,4-trihydroxypentyl]-8-hydroxy- 2,4-dioxo-2H,3H,4H,10H-pyrimido[4,5-b]quinolin-3-ide + L-Glutamate + GTP -> Coenzyme F420-1 + Phosphate + GDP + H+ | cytosol | 6.3.2.31 | - | -
L-glutamate:coenzyme F420-1 ligase (GDP-forming) | L-Glutamate + GTP + Coenzyme F420-1 -> Phosphate + GDP + H+ + Coenzyme F420 | cytosol | 6.3.2.34 | - | -
L-glutamate:coenzyme gamma-F420-2 (ADP-forming) | Coenzyme F420 + ATP + L-Glutamate -> ADP + Phosphate + H+ + 5-O-({[(2S)-1-{[(1S)-1-carboxylato-4-{[(1S)-1-carboxylato-4-{[(1S)-1,3-dicarboxylatopropyl]amino}-4-oxobutyl]amino}-4-oxobutyl]amino}-1-oxopropan-2-yl]oxy}phosphinato)-1-deoxy-1-(8-hydroxy-2,4-dioxo-2H-pyrimido[4,5-b]quinolin-3-id-10(4H)-yl)-D-ribitol | cytosol | 6.3.2.32 | - | -

Genes: NMLDCG_16005, NMLDCG_16010